Cardiolipin Biosynthesis CL(a-13:0/18:2(9Z,11Z)/i-24:0/i-14:0) (SMP0043634, PW044538)

Organism: Homo sapiens
Category: Disease

Description:
Cardiolipin (CL) is an important component of the inner mitochondrial membrane where it constitutes about 20% of the total lipid composition. It is essential for the optimal function of numerous enzymes that are involved in mitochondrial energy metabolism. (Wikipedia) Cardiolipin biosynthesis occurs mainly in the mitochondria, but there also exists an alternative synthesis route for CDP-diacylglycerol that takes place in the endoplasmic reticulum. This second route may supplement this pathway. All membrane-localized enzymes are coloured dark green in the image. First, dihydroxyacetone phosphate (or glycerone phosphate) from glycolysis is used by the cytosolic enzyme glycerol-3-phosphate dehydrogenase [NAD(+)] to synthesize sn-glycerol 3-phosphate. Second, the mitochondrial outer membrane enzyme glycerol-3-phosphate acyltransferase esterifies an acyl-group to the sn-1 position of sn-glycerol 3-phosphate to form 1-acyl-sn-glycerol 3-phosphate (lysophosphatidic acid or LPA). Third, the enzyme 1-acyl-sn-glycerol-3-phosphate acyltransferase converts LPA into phosphatidic acid (PA or 1,2-diacyl-sn-glycerol 3-phosphate) by esterifying an acyl-group to the sn-2 position of the glycerol backbone. PA is then transferred to the inner mitochondrial membrane to continue cardiolipin synthesis. Fourth, magnesium-dependent phosphatidate cytidylyltransferase catalyzes the conversion of PA into CDP-diacylglycerol. Fifth, CDP-diacylglycerol--glycerol-3-phosphate 3-phosphatidyltransferase synthesizes phosphatidylglycerophosphate (PGP). Sixth, phosphatidylglycerophosphatase and protein-tyrosine phosphatase dephosphorylates PGP to form phosphatidylglycerol (PG). Last, cardiolipin synthase catalyzes the synthesis of cardiolipin by transferring a phosphatidyl group from a second CDP-diacylglycerol to PG. It requires a divalent metal cation cofactor. Newly synthesized cardiolipins undergo remodeling, a process carried out by the enzyme tafazzin. A mutated tafazzin gene disrupts this post-synthetic remodeling and causes Barth syndrome (BTHS), an X-linked human disease (PMID: 16973164). BTHS patients seem to lack acyl specificity and consequently, many potential cardiolipin species can exist (PMID: 16226238).

Reactions and transport:
1. NADH + Dihydroxyacetone phosphate + Hydrogen Ion => NAD + Glycerol 3-phosphate; enzyme: Glycerol-3-phosphate dehydrogenase [NAD(+)], cytoplasmic (GPD1)
2. Anteisotridecanoyl-CoA + Glycerol 3-phosphate => Coenzyme A + LPA(a-13:0/0:0); enzyme: Glycerol-3-phosphate acyltransferase 1, mitochondrial (GPAM)
3. LPA(a-13:0/0:0) + (9Z,11Z)-Octadecadienoyl-CoA => Coenzyme A + PA(a-13:0/18:2(9Z,11Z)); enzyme: 1-acyl-sn-glycerol-3-phosphate acyltransferase epsilon (AGPAT5)
4. Cytidine triphosphate + PA(a-13:0/18:2(9Z,11Z)) => CDP-DG(a-13:0/18:2(9Z,11Z)) + Pyrophosphate; enzyme: Phosphatidate cytidylyltransferase 2 (CDS2); EC 2.7.7.41
5. CDP-DG(a-13:0/18:2(9Z,11Z)) + Glycerol 3-phosphate => Cytidine monophosphate + PGP(a-13:0/18:2(9Z,11Z)); enzyme: CDP-diacylglycerol--glycerol-3-phosphate 3-phosphatidyltransferase, mitochondrial (PGS1); EC 2.7.8.5
6. Water + PGP(a-13:0/18:2(9Z,11Z)) => PG(a-13:0/18:2(9Z,11Z)) + Phosphate; enzyme: Phosphatidylglycerophosphatase and protein-tyrosine phosphatase 1 (PTPMT1)
7. PG(a-13:0/18:2(9Z,11Z)) + CDP-DG(i-24:0/i-14:0) => Cytidine monophosphate + CL(a-13:0/18:2(9Z,11Z)/i-24:0/i-14:0); enzyme: Cardiolipin synthase (CRLS1)

Linked pathways:
Glycolysis via Dihydroxyacetone phosphate

Proteins:
Phosphatidate cytidylyltransferase 2 (CDS2, O95674); Cardiolipin synthase (CRLS1, Q9UJA2); CDP-diacylglycerol--glycerol-3-phosphate 3-phosphatidyltransferase, mitochondrial (PGS1, Q32NB8); Glycerol-3-phosphate acyltransferase 1, mitochondrial (GPAM, Q9HCL2); Glycerol-3-phosphate dehydrogenase [NAD(+)], cytoplasmic (GPD1, P21695); Phosphatidylglycerophosphatase and protein-tyrosine phosphatase 1 (PTPMT1, Q8WUK0); 1-acyl-sn-glycerol-3-phosphate acyltransferase epsilon (AGPAT5, Q9NUQ2)

Metabolites:
(9Z,11Z)-Octadecadienoyl-CoA; Anteisotridecanoyl-CoA; CDP-DG(a-13:0/18:2(9Z,11Z)); CDP-DG(i-24:0/i-14:0); CL(a-13:0/18:2(9Z,11Z)/i-24:0/i-14:0); Coenzyme A; Cytidine monophosphate; Cytidine triphosphate; Dihydroxyacetone phosphate; Glycerol 3-phosphate; Hydrogen Ion; LPA(a-13:0/0:0); NAD; NADH; PA(a-13:0/18:2(9Z,11Z)); PG(a-13:0/18:2(9Z,11Z)); PGP(a-13:0/18:2(9Z,11Z)); Phosphate; Pyrophosphate; Water

References:
PMID 16678169, PMID 21173190, PMID 22409430, PMID 18238778, PMID 16460752, PMID 24549054, PMID 7772607, PMID 14702039, PMID 17974005